EMBL GEMs Lactobacillus buchneri CD034: Exchange and demand reactions
Organism: Lactobacillus buchneri CD034
141 reactions.

Boundary reactions, extracellular space, both ways: (R)-Propane-1,2-diol; D-Glucose; H2O; 2-Dehydro-D-gluconate; H+; 2-Oxobutanoate; L-Leucine; L-Alanine; Chloride; L-alanine-D-glutamate-meso-2,6-diaminoheptanedioate-D-alanine; Dextrin; L-Arabinose; L Arabinitol; 4-Aminobutanoate; Acetaldehyde; Choline; Phosphate; Riboflavin; Ammonium; Adenine; 2-Oxoglutarate; D-Alanyl-D-alanine; D-Alanine; L-Glutamine; Glycine; L-Serine; L-Arginine; Cys-Gly; N-Acetyl-D-glucosamine(anhydrous)N-Acetylmuramic acid; Fe3+; L-Lysine; Ornithine; L-Aspartate; Potassium; L-Proline; Beta-Alanine; R R 2 3 Butanediol; Butyrate (n-C4:0); Benzyl alcohol; Benzoate; Calcium; Catechol; Cellulose (n=6 repeating units); Choline sulfate; Citrate; Magnesium; Mn2+; Co2+; Zinc; Succinate; CO2; Cytosine; Cu2+; Cu+; O2; L-Glutamate; Cytidine; Diacetyl; Deoxyribose; D-Serine; Phosphoethanolamine KDO(2)-lipid (A); D-Galacturonate; Ethanolamine; Fe2+; Enterochelin; Fe-enterobactin; Sn-Glycero-3-phosphoethanolamine; D-Galactose; Reduced glutathione; D-Gluconate; D Gluconate; D-Glucarate; D-Glucuronate; Beta-1,3/1,4-glucan (Barley, n=6, Glc beta1->3,4 Glc); Beta-1,3/1,4-glucan (Barley, n=4, Glc beta1->3,4 Glc); Glycerol 3-phosphate; D-Glyceraldehyde; Glycine betaine; Glycolate; Glycerol; Oxidized glutathione; Hydrogen peroxide; Guanine; Hydrogen sulfide; 4-Hydroxyphenylacetate; Hypoxanthine; Hexanoate (n-C6:0); L-Isoleucine; Myo-Inositol; Alpha L Arabinan; Lactose; Laminaribiose; Maltoheptaose; D-Mannose 6-phosphate; Two linked disacharide pentapeptide murein units (uncrosslinked, middle of chain); Two disacharide linked murein units, pentapeptide crosslinked tetrapeptide (A2pm->D-ala) (middle of chain); Two disacharide linked murein units, pentapeptide corsslinked tripeptide (A2pm->A2pm) (middle of chain); Three linked disacharide pentapeptide murein units (uncrosslinked, middle of chain); Three disacharide linked murein units (pentapeptide crosslinked tetrapeptide (A2pm->D-ala) tetrapeptide corsslinked tetrapeptide (A2pm->D-ala)) (middle of chain); Two disacharide linked murein units, tetrapeptide corsslinked tetrapeptide (A2pm->D-ala) (middle of chain); Three disacharide linked murein units (tetrapeptide crosslinked tetrapeptide (A2pm->D-ala) & tetrapeptide corsslinked tetrapeptide (A2pm->D-ala)) (middle of chain); Two linked disacharide pentapeptide and tetrapeptide murein units (uncrosslinked, middle of chain); Two linked disacharide tetrapeptide murein units (uncrosslinked, middle of chain); Two linked disacharide tetrapeptide and tripeptide murein units (uncrosslinked, middle of chain); Two linked disacharide pentapeptide and tripeptide murein units (uncrosslinked, middle of chain); Melibiose; L-Methionine; L Methionine S oxide; L methionine R oxide; Undecaprenyl-diphospho-N-acetylmuramoyl-(N-acetylglucosamine)-L-ala-D-glu-meso-2,6-diaminopimeloyl-D-ala-D-ala; Undecaprenyl diphosphate; Methanesulfonate; NMN; UMP; Uridine; Undecaprenyl diphosphate galactose-rhamnose-mannose-abequose-acetyl; (R)-Pantothenate; Putrescine; Pyridoxine; Urate; L-Valine; Raffinose; Spermidine; Urea; Salmochelin-S4-Fe-III; Salmochelin-S4; D-Sorbitol; Sucrose; D-Tagatose; Thiamin; Thymidine; Trehalose; Undecaprenyl phosphate; Uracil; Xanthine; Xylotriose; D-Xylose; Xylobiose.
Boundary reactions, cytosol, leaves the system: P-Cresol; 5'-deoxyribose; (2R,4S)-2-methyl-2,3,3,4-tetrahydroxytetrahydrofuran.